One subsystem of Path2Models BMID000000141933, a genome-scale metabolic model of Escherichia coli O17:K52:H18 (strain UMN026 / ExPEC): 17 reactions and 9 genes.
The model assigns no subsystems; reactions are grouped by the KEGG pathway of their KEGG reaction, so a group may be only a fragment of its pathway. Arrows are two-way because the pipeline did not curate directions.

- H2O + pyridoxamine 5'-phosphate(1-) + dioxygen <=> NH4(+) + pyridoxal 5'-phosphate + hydrogen peroxide in the intracellular. Pyridoxamine-5'-phosphate:oxygen oxidoreductase (deaminating) (EC 1.4.3.5), encoded by ECUMN_1929.
- H2O + dioxygen + pyridoxaminium(1+) <=> NH4(+) + hydrogen peroxide + pyridoxal in the intracellular. Pyridoxamine:oxygen oxidoreductase (deaminating) (EC 1.4.3.5), encoded by ECUMN_1929.
- H(+) + pyridoxal 5'-phosphate + ADP <=> ATP + pyridoxal in the intracellular. ATP:pyridoxal 5'-phosphotransferase (EC 2.7.1.35), encoded by ECUMN_1927 or ECUMN_2740.
- dioxygen + pyridoxine <=> hydrogen peroxide + pyridoxal in the intracellular. Pyridoxine:oxygen oxidoreductase (deaminating) (EC 1.1.3.12, 1.4.3.5), encoded by ECUMN_1929.
- H(+) + pyridoxal + NADPH <=> pyridoxine + NADP(+) in the intracellular. Pyridoxine:NADP+ 4-oxidoreductase (EC 1.1.1.65), encoded by ECUMN_1929.
- H(+) + pyridoxine 5'-phosphate(2-) + ADP <=> ATP + pyridoxine in the intracellular. ATP:pyridoxine 5'-phosphotransferase (EC 2.7.1.-, 2.7.1.35), encoded by ECUMN_1927 or ECUMN_2740.
- H2O + pyridoxine 5'-phosphate(2-) <=> pyridoxine + phosphate in the intracellular. pyridoxine-5'-phosphate phosphohydrolase (EC 3.1.3.74), encoded by ECUMN_1927 or ECUMN_2740.
- pyridoxal + phosphate <=> pyridoxal 5'-phosphate + H2O in the intracellular. pyridoxal-5'-phosphate phosphohydrolase (EC 3.1.3.74), encoded by ECUMN_1927 or ECUMN_2740.
- dioxygen + pyridoxine 5'-phosphate(2-) <=> pyridoxal 5'-phosphate + hydrogen peroxide in the intracellular. Pyridoxine 5-phosphate:oxygen oxidoreductase (EC 1.4.3.5), encoded by ECUMN_1929.
- H(+) + pyridoxamine 5'-phosphate(1-) + ADP <=> ATP + pyridoxaminium(1+) in the intracellular. ATP:pyridoxal 5'-phosphotransferase (EC 2.7.1.35), encoded by ECUMN_1927 or ECUMN_2740.
- H2O + pyridoxamine 5'-phosphate(1-) <=> pyridoxaminium(1+) + phosphate in the intracellular. pyridoxamine-5'-phosphate phosphohydrolase (EC 3.1.3.74), encoded by ECUMN_1927 or ECUMN_2740.
- H(+) + 2 H2O + pyridoxine 5'-phosphate(2-) + phosphate <=> 3-ammonio-2-oxopropyl phosphate(1-) + 1-deoxy-D-xylulose 5-phosphate(2-) in the intracellular. pyridoxine 5'-phosphate synthase (EC 2.6.99.2), encoded by ECUMN_2885.
- H2O + 4-(phosphonooxy)-L-threonine <=> 4-hydroxy-L-threonine + phosphate in the intracellular. O-Phospho-4-hydroxy-L-threonine phospho-lyase (adding water) (EC 4.2.3.1), encoded by ECUMN_0004.
- 2 H(+) + NADH(2-) + (2S)-2-amino-3-oxo-4-(phosphonatooxy)butanoate <=> 4-(phosphonooxy)-L-threonine + NAD(+) in the intracellular. NAD-dependent threonine 4-phosphate dehydrogenase (EC 1.1.1.262), encoded by ECUMN_0054.
- H(+) + NADH(2-) + (R)-3-hydroxy-2-oxo-4-(phosphonatoooxy)butanoate <=> 4-O-phosphonato-D-erythronate(3-) + NAD(+) in the intracellular. 4-phospho-D-erythronate:NAD+ 2-oxidoreductase (EC 1.1.1.290), encoded by ECUMN_2660.
- H2O + D-erythrose 4-phosphate(2-) + NAD(+) <=> 2 H(+) + NADH(2-) + 4-O-phosphonato-D-erythronate(3-) in the intracellular. D-erythrose 4-phosphate:NAD+ oxidoreductase (EC 1.2.1.72), encoded by ECUMN_3272.
- 2-oxoglutarate + 4-(phosphonooxy)-L-threonine <=> (R)-3-hydroxy-2-oxo-4-(phosphonatoooxy)butanoate + L-glutamate in the intracellular. O-Phospho-4-hydroxy-L-threonine:2-oxoglutarate aminotransferase (EC 2.6.1.52), encoded by ECUMN_1100.

Subsystem: Vitamin B6 metabolism